Tricarboxylic acid cycle and glyoxylate/dicarboxylate metabolism in Penicillium chrysogenum
Subsystem of Penicillium chrysogenum genome-scale model (SysBioChalmers/RAVEN), a genome-scale metabolic model of Penicillium chrysogenum. It holds 29 reactions and 39 genes.

1. succinate:ubiquinone oxidoreductase, EC 1.3.5.1
   fumarate + ubiquinol <=> succinate + ubiquinone  (mitochondria)
   Genes: Pc22g14260 and Pc06g01810 and Pc21g09900 and Pc20g06030
   Evidence: PMID 19271269
   KEGG R02164

2. succinate:CoA ligase (GDP-forming), EC 6.2.1.4
   GDP + phosphate + succinyl-CoA <=> CoA + GTP + succinate  (mitochondria)
   Genes: Pc12g06870 and Pc13g13290 and Pc13g06650 and Pc20g10080
   Evidence: PMID 19271269
   KEGG R00432
   Note: can't differentiate between co-factor. 2 subunits. Put all four genes (two of each) for both atp and gtp

3. succinate:CoA ligase (ADP-forming), EC 6.2.1.5
   ADP + phosphate + succinyl-CoA <=> ATP + CoA + succinate  (mitochondria)
   Genes: Pc12g06870 and Pc13g13290 and Pc13g06650 and Pc20g10080
   Evidence: PMID 19271269, 19156454
   KEGG R00405
   Note: can't differentiate between co-factor. 2 subunits. Put all four genes (two of each) for both atp and gtp

4. citrate hydro-lyase (cis-aconitate-forming), EC 4.2.1.3
   cis-aconitate + H2O <=> citrate  (mitochondria)
   Genes: Pc13g03110 or Pc22g02000
   Evidence: PMID 19271269
   KEGG R01325

5. acetyl-CoA:oxaloacetate C-acetyltransferase (thioester-hydrolysing), EC 2.3.3.1
   acetyl-CoA + H2O + oxaloacetate <=> citrate + CoA  (mitochondria)
   Genes: Pc12g05400 or Pc20g13510
   Evidence: PMID 19156454
   KEGG R00351

6. isocitrate hydro-lyase (cis-aconitate-forming), EC 4.2.1.3
   cis-aconitate + H2O <=> isocitrate  (mitochondria)
   Genes: Pc13g03110 or Pc22g02000
   Evidence: PMID 19271269
   KEGG R01900

7. isocitrate:NAD+ oxidoreductase (decarboxylating), EC 1.1.1.41
   isocitrate + NAD(+) => 2-oxoglutarate + CO2 + NADH  (mitochondria)
   Genes: Pc13g11380 and Pc14g01170
   Evidence: PMID 10799985, 16253533, 16646530, 6615128
   KEGG R00709

8. 2-oxoglutarate:[dihydrolipoyllysine-residue succinyltransferase]-lipoyllysine 2-oxidoreductase (decarboxylating, acceptor-succinylating), EC 1.2.4.2
   2-oxoglutarate + lipoamide-[enzyme] => CO2 + S-succinyldihydrolipoamide-[enzyme]  (mitochondria)
   Genes: Pc22g04770
   KEGG R01700
   Note: expanded oxoglutarate dehydrogenase (succinyl-transferring)

9. succinyl-CoA:enzyme N6-(dihydrolipoyl)lysine S-succinyltransferase, EC 2.3.1.61
   CoA + S-succinyldihydrolipoamide-[enzyme] => dihydrolipoamide-[enzyme] + succinyl-CoA  (mitochondria)
   Genes: Pc20g08570
   KEGG R02570
   Note: expanded oxoglutarate dehydrogenase (succinyl-transferring)

10. succinyl-CoA:acetoacetate CoA-transferase, EC 2.8.3.5
   acetoacetate + succinyl-CoA => acetoacetyl-CoA + succinate  (mitochondria)
   Genes: Pc14g00590 and Pc22g03940
   KEGG R00410

11. isocitrate:NADP+ oxidoreductase (decarboxylating), EC 1.1.1.42
   isocitrate + NADP(+) => 2-oxoglutarate + CO2 + NADPH  (mitochondria)
   Genes: Pc20g03610
   Evidence: PMID 10799985, 16253533, 6615128, 19156454
   KEGG R00267

12. succinate:(acceptor) oxidoreductase, EC 1.3.99.1
   FADH2 + fumarate => FAD + succinate  (mitochondria)
   Genes: Pc12g03090 or Pc12g12200
   Evidence: PMID 19271269, 19156454
   KEGG R00408
   Note: fumarate reductase

13. (S)-malate hydro-lyase (fumarate-forming), EC 4.2.1.2
   fumarate + H2O <=> (S)-malate  (mitochondria)
   Genes: Pc22g23810
   KEGG R01082

14. (S)-malate:NAD+ oxidoreductase, EC 1.1.1.37
   (S)-malate + NAD(+) <=> NADH + oxaloacetate  (mitochondria)
   Genes: Pc20g01610
   Evidence: PMID 10799985, 9147448, 19156454
   KEGG R00342

15. citrate oxaloacetate-lyase (forming acetate from the pro-S carboxymethyl group of citrate), EC 4.1.3.6
   citrate => acetate + oxaloacetate  (cytosol)
   Genes: Pc22g02980 and Pc21g20480
   Evidence: PMID 9147448, 19271269
   KEGG R00362
   Note: second gene from citrate atp lyase. Changed directionality to match the A. niger model

16. (S)-malate:NAD+ oxidoreductase, EC 1.1.1.37
   (S)-malate + NAD(+) <=> NADH + oxaloacetate  (cytosol)
   Genes: Pc21g22090
   Evidence: PMID 10799985, 9147448, 19156454
   KEGG R00342

17. oxaloacetate acetylhydrolase, EC 3.7.1.1
   H2O + oxaloacetate => acetate + oxalate  (cytosol)
   Genes: Pc22g24830
   KEGG R00338
   Note: very hard to differentiate between functions

18. oxalate carboxy-lyase, EC 4.1.1.2
   oxalate => CO2 + formate  (cytosol)
   Genes: Pc12g00920 or Pc12g01820
   KEGG R00522

19. acetyl-CoA:oxaloacetate C-acetyltransferase [(pro-S)-carboxymethyl-forming, ADP-phosphorylating], EC 2.3.3.8
   ATP + citrate + CoA => acetyl-CoA + ADP + oxaloacetate + phosphate  (cytosol)
   Genes: Pc21g20490 and Pc21g20480
   Evidence: PMID 19271269, 19156454
   KEGG R00352
   Note: multi-step reaction

20. isocitrate glyoxylate-lyase (succinate-forming), EC 4.1.3.1
   isocitrate => glyoxylate + succinate  (peroxisome)
   Genes: Pc22g03660
   Evidence: PMID 19271269, 19156454
   KEGG R00479

21. acetyl-CoA:glyoxylate C-acetyltransferase (thioester-hydrolysing, carboxymethyl-forming), EC 2.3.3.9
   acetyl-CoA + glyoxylate + H2O => (S)-malate + CoA  (peroxisome)
   Genes: Pc20g13550
   Evidence: PMID 19271269, 19156454
   KEGG R00472

22. glycolate:NAD+ oxidoreductase, EC 1.1.1.26, 1.1.1.29
   glycolate + NAD(+) => glyoxylate + NADH  (peroxisome)
   Genes: Pc21g22080
   KEGG R00717
   Note: this was originally the NADP dependent enzyme, but the enzyme seems to be the NAD version

23. glycolate:oxygen 2-oxidoreductase, EC 1.1.3.15
   glycolate + O2 => glyoxylate + H2O2  (peroxisome)
   Genes: Pc18g01590
   Evidence: PMID 19271269
   KEGG R00475

24. tartrate dehydrogenase
   2-hydroxy-3-oxosuccinic acid + NADH <=> NAD(+) + tartrate  (cytosol)
   Genes: Pc16g09060 or Pc22g21480

25. D-glycerate:NADP+ 2-oxidoreductase, EC 1.1.1.81
   3-hydroxypyruvate + NADPH <=> D-glycerate + NADP(+)  (cytosol)
   Genes: Pc21g03190
   KEGG R01392

26. isocitrate:NADP+ oxidoreductase (decarboxylating), EC 1.1.1.42
   isocitrate + NADP(+) => 2-oxoglutarate + CO2 + NADPH  (cytosol)
   Genes: Pc20g03610
   Evidence: PMID 10799985, 16253533, 6615128, 19156454
   KEGG R00267

27. formate:NAD+ oxidoreductase, EC 1.2.1.2
   formate + NAD(+) => CO2 + NADH  (mitochondria)
   Genes: Pc12g04310 or Pc12g04310
   Evidence: PMID 17545326
   KEGG R00519
   Note: this was a complex, but it should probably not be. There is a cytochrome dependent version that is a complex though

28. pyruvate:carbon-dioxide ligase (ADP-forming), EC 6.4.1.1
   ATP + CO2 + H2O + pyruvate => ADP + oxaloacetate + phosphate  (mitochondria)
   Genes: Pc22g15180
   Evidence: PMID 19271269, 19156454
   KEGG R00344

29. succinate:(acceptor) oxidoreductase, EC 1.3.99.1
   fumarate [cytosol] + FADH2 [mitochondria] => succinate [cytosol] + FAD [mitochondria]
   Genes: Pc12g03090 or Pc12g12200
   Evidence: PMID 19271269, 19156454
   KEGG R00408
   Note: fumarate reductase